Cardiolipin Biosynthesis CL(18:1(9Z)/18:1(9Z)/22:5(4Z,7Z,10Z,13Z,16Z)/22:5(4Z,7Z,10Z,13Z,16Z)) (SMP0029074, PW029951)

Organism: Homo sapiens
Category: Metabolite Pathway / Metabolic

Description
Cardiolipin (CL) is an important component of the inner mitochondrial membrane where it constitutes about 20% of the total lipid composition. It is essential for the optimal function of numerous enzymes that are involved in mitochondrial energy metabolism. (Wikipedia) Cardiolipin biosynthesis occurs mainly in the mitochondria, but there also exists an alternative synthesis route for CDP-diacylglycerol that takes place in the endoplasmic reticulum. This second route may supplement this pathway. All membrane-localized enzymes are coloured dark green in the image. First, dihydroxyacetone phosphate (or glycerone phosphate) from glycolysis is used by the cytosolic enzyme glycerol-3-phosphate dehydrogenase [NAD(+)] to synthesize sn-glycerol 3-phosphate. Second, the mitochondrial outer membrane enzyme glycerol-3-phosphate acyltransferase esterifies an acyl-group to the sn-1 position of sn-glycerol 3-phosphate to form 1-acyl-sn-glycerol 3-phosphate (lysophosphatidic acid or LPA). Third, the enzyme 1-acyl-sn-glycerol-3-phosphate acyltransferase converts LPA into phosphatidic acid (PA or 1,2-diacyl-sn-glycerol 3-phosphate) by esterifying an acyl-group to the sn-2 position of the glycerol backbone. PA is then transferred to the inner mitochondrial membrane to continue cardiolipin synthesis. Fourth, magnesium-dependent phosphatidate cytidylyltransferase catalyzes the conversion of PA into CDP-diacylglycerol. Fifth, CDP-diacylglycerol--glycerol-3-phosphate 3-phosphatidyltransferase synthesizes phosphatidylglycerophosphate (PGP). Sixth, phosphatidylglycerophosphatase and protein-tyrosine phosphatase dephosphorylates PGP to form phosphatidylglycerol (PG). Last, cardiolipin synthase catalyzes the synthesis of cardiolipin by transferring a phosphatidyl group from a second CDP-diacylglycerol to PG. It requires a divalent metal cation cofactor.

Proteins
Phosphatidate cytidylyltransferase 2 (CDS2, O95674); Cardiolipin synthase (CRLS1, Q9UJA2); CDP-diacylglycerol--glycerol-3-phosphate 3-phosphatidyltransferase, mitochondrial (PGS1, Q32NB8); Glycerol-3-phosphate acyltransferase 1, mitochondrial (GPAM, Q9HCL2); Glycerol-3-phosphate dehydrogenase [NAD(+)], cytoplasmic (GPD1, P21695); Phosphatidylglycerophosphatase and protein-tyrosine phosphatase 1 (PTPMT1, Q8WUK0); 1-acyl-sn-glycerol-3-phosphate acyltransferase epsilon (AGPAT5, Q9NUQ2)

Metabolites
CDP-DG(18:1(9Z)/18:1(9Z)); CDP-DG(22:5(4Z,7Z,10Z,13Z,16Z)/22:5(4Z,7Z,10Z,13Z,16Z)); CL(18:1(9Z)/18:1(9Z)/22:5(4Z,7Z,10Z,13Z,16Z)/22:5(4Z,7Z,10Z,13Z,16Z)); Coenzyme A; Cytidine monophosphate; Cytidine triphosphate; Dihydroxyacetone phosphate; Glycerol 3-phosphate; Hydrogen Ion; LPA(18:1(9Z)/0:0); NAD; NADH; Oleoyl-CoA; PA(18:1(9Z)/18:1(9Z)); PG(18:1(9Z)/18:1(9Z)); PGP(18:1(9Z)/18:1(9Z)); Phosphate; Pyrophosphate; Water

Steps
1. NADH + Dihydroxyacetone phosphate + Hydrogen Ion => NAD + Glycerol 3-phosphate; catalysed by Glycerol-3-phosphate dehydrogenase [NAD(+)], cytoplasmic (GPD1)
2. Oleoyl-CoA + Glycerol 3-phosphate => Coenzyme A + LPA(18:1(9Z)/0:0); catalysed by Glycerol-3-phosphate acyltransferase 1, mitochondrial (GPAM)
3. LPA(18:1(9Z)/0:0) + Oleoyl-CoA => Coenzyme A + PA(18:1(9Z)/18:1(9Z)); catalysed by 1-acyl-sn-glycerol-3-phosphate acyltransferase epsilon (AGPAT5)
4. Cytidine triphosphate + PA(18:1(9Z)/18:1(9Z)) => CDP-DG(18:1(9Z)/18:1(9Z)) + Pyrophosphate; catalysed by Phosphatidate cytidylyltransferase 2 (CDS2); EC 2.7.7.41
5. CDP-DG(18:1(9Z)/18:1(9Z)) + Glycerol 3-phosphate => Cytidine monophosphate + PGP(18:1(9Z)/18:1(9Z)); catalysed by CDP-diacylglycerol--glycerol-3-phosphate 3-phosphatidyltransferase, mitochondrial (PGS1); EC 2.7.8.5
6. Water + PGP(18:1(9Z)/18:1(9Z)) => PG(18:1(9Z)/18:1(9Z)) + Phosphate; catalysed by Phosphatidylglycerophosphatase and protein-tyrosine phosphatase 1 (PTPMT1)
7. PG(18:1(9Z)/18:1(9Z)) + CDP-DG(22:5(4Z,7Z,10Z,13Z,16Z)/22:5(4Z,7Z,10Z,13Z,16Z)) => Cytidine monophosphate + CL(18:1(9Z)/18:1(9Z)/22:5(4Z,7Z,10Z,13Z,16Z)/22:5(4Z,7Z,10Z,13Z,16Z)); catalysed by Cardiolipin synthase (CRLS1)

Linked pathways
Glycolysis via Dihydroxyacetone phosphate

References
PMID 16678169, PMID 21173190, PMID 22409430, PMID 18238778, PMID 16460752, PMID 24549054, PMID 7772607, PMID 14702039, PMID 17974005